EMBL GEMs Mycobacterium rhodesiae JS60: Glycine, serine, alanine, and threonine metabolism
Organism: Mycobacterium rhodesiae JS60
4 reactions and 4 genes.
The model file names no subsystems; reactions are grouped by the subsystem or pathway that their identifiers have in BiGG, VMH, KEGG or MetaCyc, so a group may be only a fragment of its pathway.

1. Glycine C acetyltransferase  irreversible, EC 2.3.1.37
   L-2-Amino-3-oxobutanoate + CoA => Acetyl-CoA + Glycine  (cytosol)
   Genes: WP_005143568.1

2. HSDx, EC 1.1.1.3
   L-Homoserine + NAD+ <=> L-Aspartate 4-semialdehyde + H+ + NADH  (cytosol)
   Genes: WP_005148245.1

3. L-allo-Threonine Aldolase, EC 4.1.2.5
   L-Allo-threonine => Acetaldehyde + Glycine  (cytosol)
   Genes: WP_005144146.1 or WP_005144762.1

4. Threonine aldolase, EC 4.1.2.5
   L-Threonine => Acetaldehyde + Glycine  (cytosol)
   Genes: WP_005144146.1 or WP_005144762.1